Pathway: Metabolic pathways - Mesoflavibacter sp. HG96 (part 5 of 6)
KEGG pathway mesq01100
Organism: Mesoflavibacter sp. HG96 (Prokaryotes > Bacteria > Bacteroidota > Mesoflavibacter)
The steps and any description are KEGG's general ones. This genome's genes are matched to them by orthology.
Only part of this genome's gene assignments is listed here.

[Further reactions]
- Links beta-Carotene and Zeaxanthin. beta-Carotene + 4 Reduced ferredoxin + 2 H+ + 2 Oxygen <=> Zeaxanthin + 4 Oxidized ferredoxin + 2 H2O (R09747, EC 1.14.15.24). Catalysed by beta-carotene 3-hydroxylase: C7H62_2006.
- CoA <=> Acyl-carrier protein. CoA + Apo-[acyl-carrier protein] <=> Adenosine 3',5'-bisphosphate + Acyl-carrier protein (R01625, EC 2.7.8.-). Catalysed by 4'-phosphopantetheinyl transferase: C7H62_0846.
- Acyl-carrier protein <=> Pantetheine 4'-phosphate. Acyl-carrier protein + H2O <=> Pantetheine 4'-phosphate + Apo-[acyl-carrier protein] (R01623, EC 3.1.4.14). Catalysed by acyl carrier protein phosphodiesterase: C7H62_2112.
- Acetoacetyl-CoA <=> Acetoacetate. Succinyl-CoA + Acetoacetate <=> Succinate + Acetoacetyl-CoA (R00410, EC 2.8.3.5). Catalysed by 3-oxoacid CoA-transferase subunit A: C7H62_0999; 3-oxoacid CoA-transferase subunit B: C7H62_0998.
- Acetoacetyl-CoA <=> (S)-3-Hydroxybutanoyl-CoA. (S)-3-Hydroxybutanoyl-CoA + NADP+ <=> Acetoacetyl-CoA + NADPH + H+ (R01976, EC 1.1.1.157). Catalysed by 3-hydroxybutyryl-CoA dehydrogenase: C7H62_2695.
- Cholesterol <=> Cholesterol sulfate. Cholesterol + 3'-Phosphoadenylyl sulfate <=> Cholesterol sulfate + Adenosine 3',5'-bisphosphate (R08977, EC 2.8.2.2). Catalysed by alcohol sulfotransferase: C7H62_1064.
- Propanoyl-CoA <=> 2-Methylacetoacetyl-CoA. Propanoyl-CoA + Acetyl-CoA <=> CoA + 2-Methylacetoacetyl-CoA (R00927, EC 2.3.1.16). Catalysed by acetyl-CoA acyltransferase: C7H62_0126.
- L-Glutamate <=> L-Glutamine. L-Glutamine + H2O <=> L-Glutamate + Ammonia (R00256, EC 6.3.5.5). Catalysed by carbamoyl-phosphate synthase large subunit: C7H62_0094, C7H62_1942; carbamoyl-phosphate synthase small subunit: C7H62_1703.
- 2-Oxoglutaramate <=> 2-Oxoglutarate. 2-Oxoglutaramate + H2O <=> 2-Oxoglutarate + Ammonia (R00269, EC 3.5.1.3). Catalysed by omega-amidase: C7H62_0873.
- L-Glutamate <=> D-Glutamate (R00260, EC 5.1.1.3). Catalysed by glutamate racemase: C7H62_1487.
- 2-Oxoglutarate <=> L-Glutamate. 2 L-Glutamate + NADP+ <=> L-Glutamine + 2-Oxoglutarate + NADPH + H+ (R00114, EC 1.4.1.13). Catalysed by glutamate synthase (NADPH) large chain: C7H62_0628; glutamate synthase (NADPH) small chain: C7H62_0627.
- L-Glutamate <=> (S)-1-Pyrroline-5-carboxylate. (S)-1-Pyrroline-5-carboxylate + NAD+ + 2 H2O <=> L-Glutamate + NADH + H+ (R00707, EC 1.2.1.88). Catalysed by 1-pyrroline-5-carboxylate dehydrogenase: C7H62_0457.
- (4R)-4-Hydroxy-2-oxoglutarate <=> L-erythro-4-Hydroxyglutamate. L-erythro-4-Hydroxyglutamate + 2-Oxoglutarate <=> (4R)-4-Hydroxy-2-oxoglutarate + L-Glutamate (R05052, EC 2.6.1.1). Catalysed by aspartate aminotransferase: C7H62_0635, C7H62_1626.
- L-erythro-4-Hydroxyglutamate <=> L-1-Pyrroline-3-hydroxy-5-carboxylate. L-1-Pyrroline-3-hydroxy-5-carboxylate + NAD+ + 2 H2O <=> L-erythro-4-Hydroxyglutamate + NADH + H+ (R04444, EC 1.2.1.88). Catalysed by 1-pyrroline-5-carboxylate dehydrogenase: C7H62_0457.
- L-erythro-4-Hydroxyglutamate <=> L-1-Pyrroline-3-hydroxy-5-carboxylate. L-1-Pyrroline-3-hydroxy-5-carboxylate + NADP+ + 2 H2O <=> L-erythro-4-Hydroxyglutamate + NADPH + H+ (R04445, EC 1.2.1.88). Catalysed by 1-pyrroline-5-carboxylate dehydrogenase: C7H62_0457.
- L-erythro-4-Hydroxyglutamate <=> L-4-Hydroxyglutamate semialdehyde. L-erythro-4-Hydroxyglutamate + NADH + H+ <=> L-4-Hydroxyglutamate semialdehyde + NAD+ + H2O (R05051, EC 1.2.1.88). Catalysed by 1-pyrroline-5-carboxylate dehydrogenase: C7H62_0457.
- Glycine <=> L-2-Amino-3-oxobutanoic acid. Acetyl-CoA + Glycine <=> CoA + L-2-Amino-3-oxobutanoic acid (R00371, EC 2.3.1.29). Catalysed by glycine C-acetyltransferase: C7H62_1175, C7H62_2554.
- Glycine <=> L-Threonine. L-Threonine <=> Glycine + Acetaldehyde (R00751, EC 4.1.2.48). Catalysed by threonine aldolase: C7H62_2559.
- Acetate <=> Acetyl adenylate. ATP + Acetate <=> Diphosphate + Acetyl adenylate (R00316, EC 6.2.1.1). Catalysed by acetyl-CoA synthetase: C7H62_2227.
- Acetyl adenylate <=> Acetyl-CoA. Acetyl adenylate + CoA <=> AMP + Acetyl-CoA (R00236, EC 6.2.1.1). Catalysed by acetyl-CoA synthetase: C7H62_2227.
- Acetaldehyde <=> Acetate. Acetaldehyde + NAD+ + H2O <=> Acetate + NADH + H+ (R00710, EC 1.2.1.3). Catalysed by aldehyde dehydrogenase (NAD+): C7H62_2624.
- Acetaldehyde <=> Acetate. Acetaldehyde + NADP+ + H2O <=> Acetate + NADPH + H+ (R00711, EC 1.2.1.-). Catalysed by aldehyde dehydrogenase: C7H62_2216.
- alpha-D-Ribose 1,2-cyclic phosphate 5-phosphate <=> D-Ribose 1,5-bisphosphate. alpha-D-Ribose 1,2-cyclic phosphate 5-phosphate + H2O <=> D-Ribose 1,5-bisphosphate (R10205, EC 3.1.4.55). Catalysed by phosphoribosyl 1,2-cyclic phosphate phosphodiesterase: C7H62_2538.
- Pyruvate <=> Acetyl-CoA. Pyruvate + CoA + NAD+ <=> Acetyl-CoA + CO2 + NADH + H+ (R00209, EC 1.2.1.104). Catalysed by pyruvate dehydrogenase E1 component subunit alpha: C7H62_0380; pyruvate dehydrogenase E1 component subunit beta: C7H62_1512; dihydrolipoyl dehydrogenase: C7H62_2287, C7H62_2647; pyruvate dehydrogenase E2 component (dihydrolipoyllysine-residue acetyltransferase): C7H62_0379.
- Pyruvate <=> L-Cysteine. L-Cysteine + H2O <=> Hydrogen sulfide + Pyruvate + Ammonia (R00782, EC 4.4.1.1, 4.4.1.13). Catalysed by cystathionine gamma-lyase: C7H62_1251; cysteine-S-conjugate beta-lyase: C7H62_2057.
- L-Cystine <=> Thiocysteine. L-Cystine + H2O <=> Pyruvate + Ammonia + Thiocysteine (R02408, EC 4.4.1.1, 4.4.1.13). Catalysed by cystathionine gamma-lyase: C7H62_1251; cysteine-S-conjugate beta-lyase: C7H62_2057.
- L-Cysteate <=> 3-Sulfopyruvate. L-Cysteate + 2-Oxoglutarate <=> 3-Sulfopyruvate + L-Glutamate (R02433, EC 2.6.1.1). Catalysed by aspartate aminotransferase: C7H62_0635, C7H62_1626.
- D-Alanine <=> D-Alanyl-D-alanine. ATP + 2 D-Alanine <=> ADP + Orthophosphate + D-Alanyl-D-alanine (R01150, EC 6.3.2.4). Catalysed by D-alanine-D-alanine ligase: C7H62_0341.
- Pyruvate <=> Mercaptopyruvate. Mercaptopyruvate + Thioredoxin <=> Hydrogen sulfide + Pyruvate + Thioredoxin disulfide (R03105, EC 2.8.1.2). Catalysed by thiosulfate/3-mercaptopyruvate sulfurtransferase: C7H62_2418.
- 3-Sulfinylpyruvate <=> 3-Sulfino-L-alanine. 3-Sulfino-L-alanine + 2-Oxoglutarate <=> 3-Sulfinylpyruvate + L-Glutamate (R02619, EC 2.6.1.1). Catalysed by aspartate aminotransferase: C7H62_0635, C7H62_1626.
- L-Cysteine + [Enzyme]-cysteine <=> [Enzyme]-S-sulfanylcysteine. [Enzyme]-cysteine + L-Cysteine <=> [Enzyme]-S-sulfanylcysteine + L-Alanine (R07460, EC 2.8.1.7). Catalysed by cysteine desulfurase: C7H62_2275.
- Mercaptopyruvate <=> L-Cysteine. L-Cysteine + 2-Oxoglutarate <=> Mercaptopyruvate + Glutamate (R00896, EC 2.6.1.1). Catalysed by aspartate aminotransferase: C7H62_0635, C7H62_1626.
- Phosphoenolpyruvate <=> Pyruvate. Nucleoside triphosphate + Pyruvate <=> NDP + Phosphoenolpyruvate (R02320, EC 2.7.1.40). Catalysed by pyruvate kinase: C7H62_1186.
- 2-Oxoglutarate <=> Succinyl-CoA. 2-Oxoglutarate + CoA + NAD+ <=> Succinyl-CoA + CO2 + NADH + H+ (R08549, EC 1.2.1.105). Catalysed by 2-oxoglutarate dehydrogenase E1 component: C7H62_1381; dihydrolipoyl dehydrogenase: C7H62_2287, C7H62_2647; 2-oxoglutarate dehydrogenase E2 component (dihydrolipoamide succinyltransferase): C7H62_1383, C7H62_1890.
- 2-Hydroxy-2,4-pentadienoate <=> 2-Hydroxy-6-oxonona-2,4-diene-1,9-dioate. 2-Hydroxy-2,4-pentadienoate + Succinate <=> 2-Hydroxy-6-oxonona-2,4-diene-1,9-dioate + H2O (R02603, EC 3.7.1.14). Catalysed by 2-hydroxy-6-oxonona-2,4-dienedioate hydrolase: C7H62_0672.
- (S)-Methylmalonate semialdehyde <=> Methylmalonate. (S)-Methylmalonate semialdehyde + NAD+ + H2O <=> Methylmalonate + NADH + H+ (R03869, EC 1.2.1.3). Catalysed by aldehyde dehydrogenase (NAD+): C7H62_2624.
- Phenylpyruvate <=> 2-Hydroxyphenylacetate. Phenylpyruvate + Oxygen <=> 2-Hydroxyphenylacetate + CO2 (R01372, EC 1.13.11.27). Catalysed by 4-hydroxyphenylpyruvate dioxygenase: C7H62_1297.
- 2-Phenylacetamide <=> Phenylacetic acid. 2-Phenylacetamide + H2O <=> Phenylacetic acid + Ammonia (R02540, EC 3.5.1.4). Catalysed by amidase: C7H62_1901.
- L-Phenylalanine <=> 2-Phenylacetamide. L-Phenylalanine + Oxygen <=> 2-Phenylacetamide + CO2 (R00698, EC 1.11.1.21). Catalysed by catalase-peroxidase: C7H62_2658.
- L-Phenylalanine <=> L-Tyrosine. Tetrahydrobiopterin + L-Phenylalanine + Oxygen <=> Dihydrobiopterin + L-Tyrosine + H2O (R01795, EC 1.14.16.1). Catalysed by phenylalanine-4-hydroxylase: C7H62_1594.
- Mandelonitrile <=> Prunasin. Prunasin + H2O <=> Mandelonitrile + D-Glucose (R02558, EC 3.2.1.21). Catalysed by beta-glucosidase: C7H62_0925, C7H62_2161.
- Prunasin <=> Amygdalin. Prunasin + D-Glucose <=> Amygdalin + H2O (R02985, EC 3.2.1.21). Catalysed by beta-glucosidase: C7H62_0925, C7H62_2161.
- Quercetin <=> Isoquercitrin. Isoquercitrin + H2O <=> Quercetin + beta-D-Glucose (R13065, EC 3.2.1.21). Catalysed by beta-glucosidase: C7H62_0925, C7H62_2161.
- 4-Coumaryl alcohol <=> p-Hydroxyphenyl lignin (R04007, EC 1.11.1.21). Catalysed by catalase-peroxidase: C7H62_2658.
- Coniferyl alcohol <=> Guaiacyl lignin (R02596, EC 1.11.1.21). Catalysed by catalase-peroxidase: C7H62_2658.
- Sinapyl alcohol <=> Syringyl lignin (R03919, EC 1.11.1.21). Catalysed by catalase-peroxidase: C7H62_2658.
- Itaconate <=> Itaconyl-CoA. ATP + Itaconate + CoA <=> ADP + Orthophosphate + Itaconyl-CoA (R02404, EC 6.2.1.5). Catalysed by succinyl-CoA synthetase alpha subunit: C7H62_2489; succinyl-CoA synthetase beta subunit: C7H62_1823.
- 2-Aminomuconate <=> gamma-Oxalocrotonate. 2-Aminomuconate + H2O <=> gamma-Oxalocrotonate + Ammonia (R03887, EC 3.5.99.5). Catalysed by 2-aminomuconate deaminase: C7H62_1605.
- Glycerone phosphate <=> Methylglyoxal. Glycerone phosphate <=> Methylglyoxal + Orthophosphate (R01016, EC 4.2.3.3). Catalysed by methylglyoxal synthase: C7H62_2397.
- GTP <=> Guanosine 3'-diphosphate 5'-triphosphate. ATP + GTP <=> AMP + Guanosine 3'-diphosphate 5'-triphosphate (R00429, EC 2.7.6.5). Catalysed by GTP diphosphokinase / guanosine-3',5'-bis(diphosphate) 3'-diphosphatase: C7H62_1872.
- Guanosine 3'-diphosphate 5'-triphosphate <=> Guanosine 3',5'-bis(diphosphate). Guanosine 3'-diphosphate 5'-triphosphate + H2O <=> Guanosine 3',5'-bis(diphosphate) + Orthophosphate (R03409, EC 3.6.1.11, 3.6.1.40). Catalysed by exopolyphosphatase / guanosine-5'-triphosphate,3'-diphosphate pyrophosphatase: C7H62_2321.
- Guanosine 3',5'-bis(diphosphate) <=> GDP. Guanosine 3',5'-bis(diphosphate) + H2O <=> GDP + Diphosphate (R00336, EC 3.1.7.2). Catalysed by GTP diphosphokinase / guanosine-3',5'-bis(diphosphate) 3'-diphosphatase: C7H62_1872.
- GDP <=> GTP. GTP + Pyruvate <=> GDP + Phosphoenolpyruvate (R00430, EC 2.7.1.40). Catalysed by pyruvate kinase: C7H62_1186.
- GTP <=> 3',5'-Cyclic GMP. GTP <=> 3',5'-Cyclic GMP + Diphosphate (R00434, EC 4.6.1.1). Catalysed by adenylate cyclase: C7H62_2026.
- Xanthosine 5'-phosphate <=> Xanthosine. Xanthosine 5'-phosphate + H2O <=> Xanthosine + Orthophosphate (R02719, EC 3.1.3.5). Catalysed by 5'-nucleotidase: C7H62_2719; 5'/3'-nucleotidase: C7H62_0697.
- Xanthosine <=> Xanthine. Xanthosine + Orthophosphate <=> Xanthine + alpha-D-Ribose 1-phosphate (R02297, EC 2.4.2.1). Catalysed by purine-nucleoside phosphorylase: C7H62_0717; purine-nucleoside phosphorylase: C7H62_2688.
- dGTP <=> dGMP. dGTP + H2O <=> dGMP + Diphosphate (R01855, EC 3.6.1.-). Catalysed by XTP/dITP diphosphohydrolase: C7H62_0062.
- dGTP <=> Deoxyguanosine. dGTP + H2O <=> Deoxyguanosine + Triphosphate (R01856, EC 3.1.5.1). Catalysed by dGTPase: C7H62_1366.
- Deoxyguanosine <=> dGMP. dGMP + H2O <=> Deoxyguanosine + Orthophosphate (R01968, EC 3.1.3.5). Catalysed by 5'-nucleotidase: C7H62_2719; 5'/3'-nucleotidase: C7H62_0697.
- Deoxyguanosine <=> Guanine. Deoxyguanosine + Orthophosphate <=> Guanine + 2-Deoxy-D-ribose 1-phosphate (R01969, EC 2.4.2.1). Catalysed by purine-nucleoside phosphorylase: C7H62_0717; purine-nucleoside phosphorylase: C7H62_2688.
- Dihydrofolate <=> Folate. Dihydrofolate + NAD+ <=> Folate + NADH + H+ (R02235, EC 1.5.1.3). Catalysed by dihydrofolate reductase: C7H62_1504.
- Folate <=> Tetrahydrofolate. Tetrahydrofolate + 2 NAD+ <=> Folate + 2 NADH + 2 H+ (R00937, EC 1.5.1.3). Catalysed by dihydrofolate reductase: C7H62_1504.
- Tetrahydrofolate <=> 10-Formyltetrahydrofolate. 10-Formyltetrahydrofolate + H2O <=> Formate + Tetrahydrofolate (R00944, EC 3.5.1.10). Catalysed by formyltetrahydrofolate deformylase: C7H62_1785.
- Folinic acid <=> 5,10-Methenyltetrahydrofolate. ATP + Folinic acid + H+ <=> ADP + Orthophosphate + 5,10-Methenyltetrahydrofolate (R02301, EC 6.3.3.2). Catalysed by 5-formyltetrahydrofolate cyclo-ligase: C7H62_1290.
- Tetrahydrofolate <=> 10-Formyltetrahydrofolate. L-Methionyl-tRNA + 10-Formyltetrahydrofolate <=> Tetrahydrofolate + N-Formylmethionyl-tRNA (R03940, EC 2.1.2.9). Catalysed by methionyl-tRNA formyltransferase: C7H62_0040.
- Tetrahydrofolate <=> 5,10-Methenyltetrahydrofolate. 5'-Phosphoribosylglycinamide + 5,10-Methenyltetrahydrofolate + H2O <=> 5'-Phosphoribosyl-N-formylglycinamide + Tetrahydrofolate (R04326, EC 2.1.2.2). Catalysed by phosphoribosylglycinamide formyltransferase 1: C7H62_1181.
- Folate <=> Tetrahydrofolate. Tetrahydrofolate + 2 NADP+ <=> Folate + 2 NADPH + 2 H+ (R00940, EC 1.5.1.3). Catalysed by dihydrofolate reductase: C7H62_1504.
- Dihydrofolate <=> Folate. Dihydrofolate + NADP+ <=> Folate + NADPH + H+ (R02236, EC 1.5.1.3). Catalysed by dihydrofolate reductase: C7H62_1504.
- L-Methionine <=> Methanethiol. O-Acetyl-L-homoserine + Methanethiol <=> L-Methionine + Acetate (R00651, EC 2.5.1.49). Catalysed by O-acetylhomoserine (thiol)-lyase: C7H62_0596.
- Thiosulfate <=> Sulfite. Thiosulfate + Cyanide ion <=> Sulfite + Thiocyanate (R01931, EC 2.8.1.1). Catalysed by thiosulfate/3-mercaptopyruvate sulfurtransferase: C7H62_2418.
- Adenosine <=> Adenine. Adenosine + Orthophosphate <=> Adenine + alpha-D-Ribose 1-phosphate (R01561, EC 2.4.2.1). Catalysed by purine-nucleoside phosphorylase: C7H62_0717; purine-nucleoside phosphorylase: C7H62_2688.
- ATP <=> 3',5'-Cyclic AMP. ATP <=> 3',5'-Cyclic AMP + Diphosphate (R00089, EC 4.6.1.1). Catalysed by adenylate cyclase: C7H62_2026.
- dATP <=> dADP. dATP + Pyruvate <=> dADP + Phosphoenolpyruvate (R01138, EC 2.7.1.40). Catalysed by pyruvate kinase: C7H62_1186.
- dADP <=> dAMP. ATP + dAMP <=> ADP + dADP (R01547, EC 2.7.4.3). Catalysed by adenylate kinase: C7H62_1645.
- dAMP <=> Deoxyadenosine. dAMP + H2O <=> Deoxyadenosine + Orthophosphate (R02088, EC 3.1.3.5). Catalysed by 5'-nucleotidase: C7H62_2719; 5'/3'-nucleotidase: C7H62_0697.
- Deoxyadenosine <=> Adenine. Deoxyadenosine + Orthophosphate <=> Adenine + 2-Deoxy-D-ribose 1-phosphate (R02557, EC 2.4.2.1). Catalysed by purine-nucleoside phosphorylase: C7H62_0717; purine-nucleoside phosphorylase: C7H62_2688.
- dAMP <=> Deoxyadenosine. ATP + Deoxyadenosine <=> ADP + dAMP (R02089, EC 2.7.1.76). Catalysed by deoxyadenosine/deoxycytidine kinase: C7H62_1517.
- L-Methionine <=> Methanethiol. L-Methionine + H2O <=> Methanethiol + Ammonia + 2-Oxobutanoate (R00654, EC 4.4.1.11). Catalysed by methionine-gamma-lyase: C7H62_2650.
- L-Methionine <=> L-Methionine S-oxide. L-Methionine + Thioredoxin disulfide + H2O <=> L-Methionine S-oxide + Thioredoxin (R02025, EC 1.8.4.14). Catalysed by L-methionine (R)-S-oxide reductase: C7H62_1527.
- Cob(I)yrinate a,c diamide <=> Adenosyl cobyrinate a,c diamide. Cob(I)yrinate a,c diamide + ATP <=> Adenosyl cobyrinate a,c diamide + Triphosphate (R05220, EC 2.5.1.17). Catalysed by cob(I)alamin adenosyltransferase: C7H62_1933.
- Hypoxanthine <=> Adenine. Adenine + H2O <=> Hypoxanthine + Ammonia (R01244, EC 3.5.4.2). Catalysed by adenine deaminase: C7H62_2637.
- Hypoxanthine <=> Deoxyinosine. Deoxyinosine + Orthophosphate <=> Hypoxanthine + 2-Deoxy-D-ribose 1-phosphate (R02748, EC 2.4.2.1). Catalysed by purine-nucleoside phosphorylase: C7H62_0717; purine-nucleoside phosphorylase: C7H62_2688.
- IMP <=> GMP. IMP + Ammonia + NADP+ <=> GMP + NADPH + H+ (R01134, EC 1.7.1.7). Catalysed by GMP reductase: C7H62_2398.
- Dimethylallyl diphosphate <=> tRNA containing 6-isopentenyladenosine. Dimethylallyl diphosphate + tRNA adenine <=> Diphosphate + tRNA containing 6-isopentenyladenosine (R01122, EC 2.5.1.75). Catalysed by tRNA dimethylallyltransferase: C7H62_2701.
- 3-Methyl-2-oxobutanoic acid <=> L-Valine. L-Valine + H2O + NAD+ <=> 3-Methyl-2-oxobutanoic acid + Ammonia + NADH + H+ (R01434, EC 1.4.1.9). Catalysed by leucine dehydrogenase: C7H62_0172.
- 3-Methyl-2-oxobutanoic acid <=> [Dihydrolipoyllysine-residue (2-methylpropanoyl)transferase] S-(2-methylpropanoyl)dihydrolipoyllysine. 3-Methyl-2-oxobutanoic acid + Enzyme N6-(lipoyl)lysine <=> [Dihydrolipoyllysine-residue (2-methylpropanoyl)transferase] S-(2-methylpropanoyl)dihydrolipoyllysine + CO2 (R01701, EC 1.2.4.4). Catalysed by 2-oxoisovalerate dehydrogenase E1 component: C7H62_2430.
- 2-Oxobutanoate <=> 2-(alpha-Hydroxypropyl)thiamine diphosphate. 2-Oxobutanoate + Thiamin diphosphate <=> 2-(alpha-Hydroxypropyl)thiamine diphosphate + CO2 (R10996, EC 1.2.4.4). Catalysed by 2-oxoisovalerate dehydrogenase E1 component: C7H62_2430.
- 2-(alpha-Hydroxypropyl)thiamine diphosphate <=> Enzyme N6-(S-propyldihydrolipoyl)lysine. 2-(alpha-Hydroxypropyl)thiamine diphosphate + Enzyme N6-(lipoyl)lysine <=> Enzyme N6-(S-propyldihydrolipoyl)lysine + Thiamin diphosphate (R10997, EC 1.2.4.4). Catalysed by 2-oxoisovalerate dehydrogenase E1 component: C7H62_2430.
- (S)-3-Methyl-2-oxopentanoic acid <=> L-Isoleucine. L-Isoleucine + NAD+ + H2O <=> (S)-3-Methyl-2-oxopentanoic acid + Ammonia + NADH + H+ (R02196, EC 1.4.1.9). Catalysed by leucine dehydrogenase: C7H62_0172.
- (S)-3-Methyl-2-oxopentanoic acid <=> [Dihydrolipoyllysine-residue (2-methylpropanoyl)transferase] S-(2-methylbutanoyl)dihydrolipoyllysine. (S)-3-Methyl-2-oxopentanoic acid + Enzyme N6-(lipoyl)lysine <=> [Dihydrolipoyllysine-residue (2-methylpropanoyl)transferase] S-(2-methylbutanoyl)dihydrolipoyllysine + CO2 (R04225, EC 1.2.4.4). Catalysed by 2-oxoisovalerate dehydrogenase E1 component: C7H62_2430.
- D-Fructose <=> D-Fructose 6-phosphate. ATP + D-Fructose <=> ADP + D-Fructose 6-phosphate (R00760, EC 2.7.1.4). Catalysed by fructokinase: C7H62_0947.
- D-Fructose 1-phosphate <=> Glycerone phosphate. D-Fructose 1-phosphate <=> Glycerone phosphate + D-Glyceraldehyde (R02568, EC 4.1.2.13). Catalysed by fructose-bisphosphate aldolase, class II: C7H62_0646.
- CTP <=> CMP. CTP + H2O <=> CMP + Diphosphate (R00515, EC 3.6.1.-). Catalysed by nucleoside triphosphate pyrophosphatase: C7H62_2049.
- CMP <=> Cytidine. CMP + H2O <=> Cytidine + Orthophosphate (R00511, EC 3.1.3.5). Catalysed by 5'-nucleotidase: C7H62_2719; 5'/3'-nucleotidase: C7H62_0697.
- Cytidine <=> Uridine. Cytidine + H2O <=> Uridine + Ammonia (R01878, EC 3.5.4.5). Catalysed by cytidine deaminase: C7H62_0381.
- CMP <=> Cytidine. ATP + Cytidine <=> ADP + CMP (R00513, EC 2.7.1.48). Catalysed by uridine kinase: C7H62_0205.
- CMP <=> Cytidine. UTP + Cytidine <=> UDP + CMP (R00516). Catalysed by uridine kinase: C7H62_0205.
- CMP <=> Cytidine. GTP + Cytidine <=> GDP + CMP (R00517, EC 2.7.1.48). Catalysed by uridine kinase: C7H62_0205.
- CMP <=> Cytidine. dATP + Cytidine <=> dADP + CMP (R01548). Catalysed by uridine kinase: C7H62_0205.
- CMP <=> Cytidine. dGTP + Cytidine <=> dGDP + CMP (R02091). Catalysed by uridine kinase: C7H62_0205.
- CMP <=> Cytidine. dCTP + Cytidine <=> dCDP + CMP (R02371). Catalysed by uridine kinase: C7H62_0205.
- CMP <=> Cytidine. dUTP + Cytidine <=> dUDP + CMP (R02372). Catalysed by uridine kinase: C7H62_0205.
- CDP <=> CMP. ATP + CMP <=> ADP + CDP (R00512, EC 2.7.4.25). Catalysed by CMP/dCMP kinase: C7H62_2305.
- dUMP <=> dCMP. dCMP + H2O <=> dUMP + Ammonia (R01663, EC 3.5.4.12). Catalysed by dCMP deaminase: C7H62_1352.
- L-Serine <=> Dehydroalanine. L-Serine <=> Dehydroalanine + H2O (R00590, EC 4.3.1.17). Catalysed by L-serine dehydratase: C7H62_2619.
- L-Serine <=> L-Cysteine. L-Serine + Hydrogen sulfide <=> L-Cysteine + H2O (R00891, EC 4.2.1.22). Catalysed by cystathionine beta-synthase: C7H62_0282, C7H62_2555.
- L-Serine <=> 5,10-Methylenetetrahydromethanopterin. L-Serine + 5,6,7,8-Tetrahydromethanopterin <=> 5,10-Methylenetetrahydromethanopterin + Glycine + H2O (R09099, EC 2.1.2.1). Catalysed by glycine hydroxymethyltransferase: C7H62_2677.
- Chitobiose <=> N-Acetyl-D-glucosamine. Chitobiose + H2O <=> 2 N-Acetyl-D-glucosamine (R00022, EC 3.2.1.52). Catalysed by beta-N-acetylhexosaminidase: C7H62_2409.
- Uroporphyrinogen I <=> Coproporphyrinogen I. Uroporphyrinogen I <=> Coproporphyrinogen I + 4 CO2 (R04972, EC 4.1.1.37). Catalysed by uroporphyrinogen decarboxylase: C7H62_0984.
- Protoporphyrin <=> Magnesium protoporphyrin. ATP + Protoporphyrin + Magnesium cation + H2O <=> ADP + Orthophosphate + Magnesium protoporphyrin + 2 H+ (R03877, EC 6.6.1.1). Catalysed by magnesium chelatase subunit I: C7H62_0133.
- Heme <=> Heme O. Heme + H2O + trans,trans-Farnesyl diphosphate <=> Heme O + Diphosphate (R07411, EC 2.5.1.141). Catalysed by heme o synthase: C7H62_1447.
- Heme O <=> Heme A. Heme O + H2O + 2 Acceptor <=> Heme A + 2 Reduced acceptor (R07412, EC 1.17.99.9). Catalysed by heme a synthase: C7H62_1837.
- Hydroxyproline <=> L-1-Pyrroline-3-hydroxy-5-carboxylate. Hydroxyproline + NAD+ <=> L-1-Pyrroline-3-hydroxy-5-carboxylate + NADH + H+ (R03291, EC 1.5.1.2). Catalysed by pyrroline-5-carboxylate reductase: C7H62_0607, C7H62_0651.
- Hydroxyproline <=> L-1-Pyrroline-3-hydroxy-5-carboxylate. Hydroxyproline + NADP+ <=> L-1-Pyrroline-3-hydroxy-5-carboxylate + NADPH + H+ (R03293, EC 1.5.1.2). Catalysed by pyrroline-5-carboxylate reductase: C7H62_0607, C7H62_0651.
- alpha-D-Ribose 1-phosphate <=> D-Ribose 5-phosphate (R01057, EC 5.4.2.2). Catalysed by phosphoglucomutase: C7H62_0113.
- UMP <=> UTP. UTP + H2O <=> UMP + Diphosphate (R00662, EC 3.6.1.-). Catalysed by nucleoside triphosphate pyrophosphatase: C7H62_2049.
- UMP <=> Uridine. UMP + H2O <=> Uridine + Orthophosphate (R00963, EC 3.1.3.5). Catalysed by 5'-nucleotidase: C7H62_2719; 5'/3'-nucleotidase: C7H62_0697.
- UMP <=> Uracil. UMP + Diphosphate <=> Uracil + 5-Phospho-alpha-D-ribose 1-diphosphate (R00966, EC 2.4.2.9). Catalysed by uracil phosphoribosyltransferase: C7H62_1041; pyrimidine operon attenuation protein / uracil phosphoribosyltransferase: C7H62_2011, C7H62_2309.
- UMP <=> Uridine. UTP + Uridine <=> UDP + UMP (R00967). Catalysed by uridine kinase: C7H62_0205.
- UMP <=> Uridine. GTP + Uridine <=> GDP + UMP (R00968, EC 2.7.1.48). Catalysed by uridine kinase: C7H62_0205.
- UMP <=> Uridine. ITP + Uridine <=> IDP + UMP (R00970). Catalysed by uridine kinase: C7H62_0205.
- UMP <=> Uridine. dGTP + Uridine <=> dGDP + UMP (R01880). Catalysed by uridine kinase: C7H62_0205.
- UMP <=> Uridine. dTTP + Uridine <=> dTDP + UMP (R02097). Catalysed by uridine kinase: C7H62_0205.
- UMP <=> Uridine. dCTP + Uridine <=> dCDP + UMP (R02327). Catalysed by uridine kinase: C7H62_0205.
- UMP <=> Uridine. dUTP + Uridine <=> dUDP + UMP (R02332). Catalysed by uridine kinase: C7H62_0205.
- Thiamin diphosphate <=> Thiamin monophosphate. Thiamin diphosphate + H2O <=> Thiamin monophosphate + Orthophosphate (R00615, EC 3.6.1.-). Catalysed by ribosome biogenesis GTPase / thiamine phosphate phosphatase: C7H62_0572.
- Thiamin diphosphate <=> Thiamin triphosphate. Thiamin diphosphate + ADP <=> Thiamin triphosphate + AMP (R11319, EC 2.7.4.3). Catalysed by adenylate kinase: C7H62_1645.
- Menaquinone <=> Menaquinol. Menaquinone + H+ + NADH <=> Menaquinol + NAD+ (R02964, EC 1.6.5.2). Catalysed by NAD(P)H dehydrogenase (quinone): C7H62_2100.
- 2-Polyprenyl-6-methoxy-1,4-benzoquinone <=> 2-Polyprenyl-3-methyl-6-methoxy-1,4-benzoquinone. 2-Polyprenyl-6-methoxy-1,4-benzoquinone + S-Adenosyl-L-methionine <=> 2-Polyprenyl-3-methyl-6-methoxy-1,4-benzoquinone + S-Adenosyl-L-homocysteine (R08774). Catalysed by demethylmenaquinone methyltransferase / 2-methoxy-6-polyprenyl-1,4-benzoquinol methylase: C7H62_0642.
- meso-2,6-Diaminoheptanedioate <=> UDP-N-acetylmuramoyl-L-alanyl-gamma-D-glutamyl-meso-2,6-diaminopimelate. ATP + UDP-N-acetylmuramoyl-L-alanyl-D-glutamate + meso-2,6-Diaminoheptanedioate <=> ADP + Orthophosphate + UDP-N-acetylmuramoyl-L-alanyl-gamma-D-glutamyl-meso-2,6-diaminopimelate (R02788, EC 6.3.2.13). Catalysed by UDP-N-acetylmuramoyl-L-alanyl-D-glutamate--2,6-diaminopimelate ligase: C7H62_0667.
- UDP-N-acetylmuramoyl-L-alanyl-gamma-D-glutamyl-meso-2,6-diaminopimelate <=> UDP-N-acetylmuramoyl-L-alanyl-D-glutamyl-6-carboxy-L-lysyl-D-alanyl-D-alanine. ATP + UDP-N-acetylmuramoyl-L-alanyl-gamma-D-glutamyl-meso-2,6-diaminopimelate + D-Alanyl-D-alanine <=> ADP + Orthophosphate + UDP-N-acetylmuramoyl-L-alanyl-D-glutamyl-6-carboxy-L-lysyl-D-alanyl-D-alanine (R04617, EC 6.3.2.10). Catalysed by UDP-N-acetylmuramoyl-tripeptide--D-alanyl-D-alanine ligase: C7H62_0385.
- UDP-N-acetylmuramoyl-L-alanyl-D-glutamyl-6-carboxy-L-lysyl-D-alanyl-D-alanine <=> Undecaprenyl-diphospho-N-acetylmuramoyl-L-alanyl-D-glutamyl-meso-2,6-diaminopimeloyl-D-alanyl-D-alanine. UDP-N-acetylmuramoyl-L-alanyl-D-glutamyl-6-carboxy-L-lysyl-D-alanyl-D-alanine + di-trans,poly-cis-Undecaprenyl phosphate <=> UMP + Undecaprenyl-diphospho-N-acetylmuramoyl-L-alanyl-D-glutamyl-meso-2,6-diaminopimeloyl-D-alanyl-D-alanine (R05630, EC 2.7.8.13). Catalysed by phospho-N-acetylmuramoyl-pentapeptide-transferase: C7H62_0666.
- Undecaprenyl-diphospho-N-acetylmuramoyl-L-alanyl-D-glutamyl-meso-2,6-diaminopimeloyl-D-alanyl-D-alanine <=> Undecaprenyl-diphospho-N-acetylmuramoyl-(N-acetylglucosamine)-L-alanyl-D-glutamyl-meso-2,6-diaminopimeloyl-D-alanyl-D-alanine. Undecaprenyl-diphospho-N-acetylmuramoyl-L-alanyl-D-glutamyl-meso-2,6-diaminopimeloyl-D-alanyl-D-alanine + UDP-N-acetyl-alpha-D-glucosamine <=> Undecaprenyl-diphospho-N-acetylmuramoyl-(N-acetylglucosamine)-L-alanyl-D-glutamyl-meso-2,6-diaminopimeloyl-D-alanyl-D-alanine + UDP (R05032, EC 2.4.1.227). Catalysed by UDP-N-acetylglucosamine--N-acetylmuramyl-(pentapeptide) pyrophosphoryl-undecaprenol N-acetylglucosamine transferase: C7H62_0663.
- Sucrose <=> D-Glucose + D-Fructose. Sucrose + H2O <=> D-Fructose + D-Glucose (R00801, EC 3.2.1.20). Catalysed by alpha-glucosidase: C7H62_2293.
- UDP-glucose <=> alpha,alpha'-Trehalose 6-phosphate. UDP-glucose + alpha-D-Glucose 6-phosphate <=> UDP + alpha,alpha'-Trehalose 6-phosphate (R02737, EC 2.4.1.15). Catalysed by trehalose 6-phosphate synthase/phosphatase: C7H62_0130.
- alpha,alpha'-Trehalose 6-phosphate <=> alpha,alpha-Trehalose. alpha,alpha'-Trehalose 6-phosphate + H2O <=> alpha,alpha-Trehalose + Orthophosphate (R02778, EC 3.1.3.12). Catalysed by trehalose 6-phosphate synthase/phosphatase: C7H62_0130.
- Cellobiose <=> D-Glucose. Cellobiose + H2O <=> 2 D-Glucose (R00306, EC 3.2.1.21). Catalysed by beta-glucosidase: C7H62_0925, C7H62_2161.
- Cellodextrin <=> Cellobiose. Cellodextrin + (n-2) H2O <=> (n-2) D-Glucose + Cellobiose (R02887, EC 3.2.1.21). Catalysed by beta-glucosidase: C7H62_0925, C7H62_2161.
- beta-D-Glucoside <=> D-Glucose. beta-D-Glucoside + H2O <=> D-Glucose + ROH (R03527, EC 3.2.1.21). Catalysed by beta-glucosidase: C7H62_0925, C7H62_2161.
- D-Glucuronolactone <=> D-Glucarate. D-Glucuronolactone + NAD+ + 2 H2O <=> D-Glucarate + NADH + H+ (R02957, EC 1.2.1.3). Catalysed by aldehyde dehydrogenase (NAD+): C7H62_2624.
- O-Succinyl-L-homoserine <=> L-Homocysteine. O-Succinyl-L-homoserine + Hydrogen sulfide <=> L-Homocysteine + Succinate (R01288, EC 2.5.1.-). Catalysed by O-succinylhomoserine sulfhydrylase: C7H62_0594.
- Indole-3-acetaldehyde <=> Indole-3-acetate. Indole-3-acetaldehyde + NAD+ + H2O <=> Indole-3-acetate + NADH + H+ (R02678, EC 1.2.1.3). Catalysed by aldehyde dehydrogenase (NAD+): C7H62_2624.
- (Indol-3-yl)acetamide <=> Indole-3-acetate. (Indol-3-yl)acetamide + H2O <=> Indole-3-acetate + Ammonia (R03096, EC 3.5.1.4). Catalysed by amidase: C7H62_1901.
- L-Formylkynurenine <=> Formylanthranilate. L-Formylkynurenine + H2O <=> Formylanthranilate + L-Alanine (R03936, EC 3.7.1.3). Catalysed by kynureninase: C7H62_1608.
- Formylanthranilate <=> Anthranilate. Formylanthranilate + H2O <=> Formate + Anthranilate (R00988, EC 3.5.1.9). Catalysed by arylformamidase: C7H62_0761.
- Anthranilate <=> L-Kynurenine. L-Kynurenine + H2O <=> Anthranilate + L-Alanine (R00987, EC 3.7.1.3). Catalysed by kynureninase: C7H62_1608.
- 3-Hydroxyanthranilate <=> Cinnavalininate. 2 3-Hydroxyanthranilate + 4 Oxygen <=> Cinnavalininate + 2 Superoxide + 2 Hydrogen peroxide + 2 H+ (R02670, EC 1.11.1.21). Catalysed by catalase-peroxidase: C7H62_2658.
- Nicotinate D-ribonucleotide <=> Nicotinate D-ribonucleoside. Nicotinate D-ribonucleotide + H2O <=> Nicotinate D-ribonucleoside + Orthophosphate (R03346, EC 3.1.3.5). Catalysed by 5'-nucleotidase: C7H62_2719; 5'/3'-nucleotidase: C7H62_0697.
- Nicotinate D-ribonucleoside <=> Nicotinate. Nicotinate D-ribonucleoside + Orthophosphate <=> Nicotinate + alpha-D-Ribose 1-phosphate + H+ (R02295, EC 2.4.2.1). Catalysed by purine-nucleoside phosphorylase: C7H62_0717; purine-nucleoside phosphorylase: C7H62_2688.
